Cardiolipin Biosynthesis CL(18:1(9Z)/18:0/18:2(9Z,12Z)/16:1(9Z)) (SMP0652583)

Organism: Rattus norvegicus
Category: Metabolite Pathway / Metabolic
Propagated by homology from SMP0214466

Summary:
Cardiolipin (CL) is an important component of the inner mitochondrial membrane where it constitutes about 20% of the total lipid composition. It is essential for the optimal function of numerous enzymes that are involved in mitochondrial energy metabolism (Wikipedia). Cardiolipin biosynthesis occurs mainly in the mitochondria, but there also exists an alternative synthesis route for CDP-diacylglycerol that takes place in the endoplasmic reticulum. This second route may supplement this pathway. All membrane-localized enzymes are coloured dark green in the image. First, dihydroxyacetone phosphate (or glycerone phosphate) from glycolysis is used by the cytosolic enzyme glycerol-3-phosphate dehydrogenase [NAD(+)] to synthesize sn-glycerol 3-phosphate. Second, the mitochondrial outer membrane enzyme glycerol-3-phosphate acyltransferase esterifies an acyl-group to the sn-1 position of sn-glycerol 3-phosphate to form 1-acyl-sn-glycerol 3-phosphate (lysophosphatidic acid or LPA). Third, the enzyme 1-acyl-sn-glycerol-3-phosphate acyltransferase converts LPA into phosphatidic acid (PA or 1,2-diacyl-sn-glycerol 3-phosphate) by esterifying an acyl-group to the sn-2 position of the glycerol backbone. PA is then transferred to the inner mitochondrial membrane to continue cardiolipin synthesis. Fourth, magnesium-dependent phosphatidate cytidylyltransferase catalyzes the conversion of PA into CDP-diacylglycerol. Fifth, CDP-diacylglycerol--glycerol-3-phosphate 3-phosphatidyltransferase synthesizes phosphatidylglycerophosphate (PGP). Sixth, phosphatidylglycerophosphatase and protein-tyrosine phosphatase dephosphorylates PGP to form phosphatidylglycerol (PG). Last, cardiolipin synthase catalyzes the synthesis of cardiolipin by transferring a phosphatidyl group from a second CDP-diacylglycerol to PG. It requires a divalent metal cation cofactor.

References:
PMID 15057822, PMID 22673903, PMID 15489334, PMID 15632090